Pathway: Biosynthesis of cofactors - Pseudomonas hefeiensis (part 2 of 2)
KEGG pathway phef01240
Organism: Pseudomonas hefeiensis (Prokaryotes > Bacteria > other Gammaproteobacteria > Pseudomonas)
Derived from the reference map by orthology, which does not show that the pathway is active here.

[Molybdenum cofactor biosynthesis, GTP => molybdenum cofactor (module M00880, complete in this genome)]
(4) Molybdopterin => Adenylated molybdopterin. ATP + Molybdopterin <=> Diphosphate + Adenylated molybdopterin (R09726, EC 2.7.7.75). Catalysed by molybdopterin adenylyltransferase: moaB (PSH57_13630), moaB (PSH57_19945).
(5) Adenylated molybdopterin => Molybdoenzyme molybdenum cofactor. Adenylated molybdopterin + Molybdate <=> Molybdoenzyme molybdenum cofactor + AMP + H2O (R09735, EC 2.10.1.1). Catalysed by molybdopterin molybdotransferase: PSH57_13635, PSH57_19940.

[Adenine ribonucleotide biosynthesis, IMP => ADP,ATP (module M00049, complete in this genome)]
(1) IMP => N6-(1,2-Dicarboxyethyl)-AMP. GTP + IMP + L-Aspartate <=> GDP + Orthophosphate + N6-(1,2-Dicarboxyethyl)-AMP (R01135, EC 6.3.4.4). Catalysed by adenylosuccinate synthase: PSH57_02830.
(2) N6-(1,2-Dicarboxyethyl)-AMP => AMP. N6-(1,2-Dicarboxyethyl)-AMP <=> Fumarate + AMP (R01083, EC 4.3.2.2). Catalysed by adenylosuccinate lyase: purB (PSH57_17670).
(3) AMP => ADP. ATP + AMP <=> 2 ADP (R00127, EC 2.7.4.3). Catalysed by adenylate kinase: adk (PSH57_23270).
(4) ADP => ATP. ATP + NDP <=> ADP + Nucleoside triphosphate (R00331, EC 2.7.4.6). Catalysed by nucleoside-diphosphate kinase: ndk.

[Lipoic acid biosynthesis, plants and bacteria, octanoyl-ACP => dihydrolipoyl-E2/H (module M00881, complete in this genome)]
(1) Octanoyl-[acp] => [Lipoyl-carrier protein E2]-N6-octanoyl-L-lysine. Octanoyl-[acp] + Lipoyl-carrier protein E2 <=> [Lipoyl-carrier protein E2]-N6-octanoyl-L-lysine + Acyl-carrier protein (R12427, EC 2.3.1.181). Catalysed by lipoyl(octanoyl) transferase: lipB (PSH57_03560).
(2) [Lipoyl-carrier protein E2]-N6-octanoyl-L-lysine => Enzyme N6-(dihydrolipoyl)lysine. [Lipoyl-carrier protein E2]-N6-octanoyl-L-lysine + [Fe-S] cluster scaffold protein carrying a [4Fe-4S]2+ cluster + 2 S-Adenosyl-L-methionine + 2 Reduced [2Fe-2S] ferredoxin + 8 H+ <=> Enzyme N6-(dihydrolipoyl)lysine + [Fe-S] cluster scaffold protein + 2 Hydrogen sulfide + 4 Fe2+ + 2 L-Methionine + 2 5'-Deoxyadenosine + 2 Oxidized [2Fe-2S] ferredoxin (R12423, EC 2.8.1.8). Catalysed by lipoyl synthase: lipA (PSH57_03565).
(3) From the substrate of step 1: Octanoyl-[acp] => [Glycine cleavage system H]-N6-octanoyl-L-lysine. Octanoyl-[acp] + Glycine cleavage system H <=> [Glycine cleavage system H]-N6-octanoyl-L-lysine + Acyl-carrier protein (R12428, EC 2.3.1.181). Catalysed by lipoyl(octanoyl) transferase: lipB.
(4) [Glycine cleavage system H]-N6-octanoyl-L-lysine => Dihydrolipoylprotein. [Glycine cleavage system H]-N6-octanoyl-L-lysine + [Fe-S] cluster scaffold protein carrying a [4Fe-4S]2+ cluster + 2 S-Adenosyl-L-methionine + 2 Reduced [2Fe-2S] ferredoxin + 8 H+ <=> Dihydrolipoylprotein + [Fe-S] cluster scaffold protein + 2 Hydrogen sulfide + 4 Fe2+ + 2 L-Methionine + 2 5'-Deoxyadenosine + 2 Oxidized [2Fe-2S] ferredoxin (R12424, EC 2.8.1.8). Catalysed by lipoyl synthase: lipA.

[Glutathione biosynthesis, glutamate => glutathione (module M00118, complete in this genome)]
(1) L-Glutamate => gamma-L-Glutamyl-L-cysteine. ATP + L-Glutamate + L-Cysteine <=> ADP + Orthophosphate + gamma-L-Glutamyl-L-cysteine (R00894, EC 6.3.2.2). Catalysed by glutamate---cysteine ligase: gshA (PSH57_01450).
(2) gamma-L-Glutamyl-L-cysteine => Glutathione. ATP + gamma-L-Glutamyl-L-cysteine + Glycine <=> ADP + Orthophosphate + Glutathione (R00497, EC 6.3.2.3). Catalysed by glutathione synthase: gshB (PSH57_27045).

[Cobalamin biosynthesis, anaerobic, uroporphyrinogen III => sirohydrochlorin => cobyrinate a,c-diamide (module M00924, partly present)]
(1) Uroporphyrinogen III => Precorrin 2. 2 S-Adenosyl-L-methionine + Uroporphyrinogen III <=> 2 S-Adenosyl-L-homocysteine + Precorrin 2 (R03194, EC 2.1.1.107). Catalysed by uroporphyrin-III C-methyltransferase / precorrin-2 dehydrogenase / sirohydrochlorin ferrochelatase: cysG (PSH57_17580); uroporphyrin-III C-methyltransferase: cobA (PSH57_13515), cobA (PSH57_19755); uroporphyrin-III C-methyltransferase: PSH57_27875.
(2) Precorrin 2 => Sirohydrochlorin. Precorrin 2 + NAD+ <=> Sirohydrochlorin + NADH + H+ (R03947, EC 1.3.1.76). Catalysed by uroporphyrin-III C-methyltransferase / precorrin-2 dehydrogenase / sirohydrochlorin ferrochelatase: cysG.
(3) Sirohydrochlorin => Cobalt-sirohydrochlorin. Reaction R05807. No gene is listed for this step.
(4) Cobalt-sirohydrochlorin => Cobalt-factor III. Cobalt-sirohydrochlorin + S-Adenosyl-L-methionine <=> Cobalt-factor III + S-Adenosyl-L-homocysteine (R05808, EC 2.1.1.151). Catalysed by precorrin-2/cobalt-factor-2 C20-methyltransferase: PSH57_03205.
(5) Cobalt-factor III => Cobalt-precorrin 4. S-Adenosyl-L-methionine + Cobalt-factor III + Reduced acceptor <=> S-Adenosyl-L-homocysteine + Cobalt-precorrin 4 + Acceptor (R11580, EC 2.1.1.272). Catalysed by cobalt-precorrin 5A hydrolase / cobalt-factor III methyltransferase / precorrin-3B C17-methyltransferase: cobJ (PSH57_03210).
(6) Cobalt-precorrin 4 => Cobalt-precorrin 5A. Cobalt-precorrin 4 + S-Adenosyl-L-methionine <=> Cobalt-precorrin 5A + S-Adenosyl-L-homocysteine (R05810, EC 2.1.1.271). Catalysed by precorrin-4/cobalt-precorrin-4 C11-methyltransferase: cobM (PSH57_10330).
(7) Cobalt-precorrin 5A => Cobalt-precorrin 5B. Cobalt-precorrin 5A + H2O <=> Cobalt-precorrin 5B + Acetaldehyde (R07772, EC 3.7.1.12). Catalysed by cobalt-precorrin 5A hydrolase: PSH57_10335; cobalt-precorrin 5A hydrolase / cobalt-factor III methyltransferase / precorrin-3B C17-methyltransferase: cobJ.
(8) Cobalt-precorrin 5B => Cobalt-precorrin 6. Cobalt-precorrin 5B + S-Adenosyl-L-methionine <=> Cobalt-precorrin 6 + S-Adenosyl-L-homocysteine (R07773, EC 2.1.1.195). Catalysed by cobalt-precorrin-5B (C1)-methyltransferase: PSH57_03180.
(9) Cobalt-precorrin 6 => Cobalt-dihydro-precorrin 6. Cobalt-precorrin 6 + NADH + H+ <=> Cobalt-dihydro-precorrin 6 + NAD+ (R05812, EC 1.3.1.106). Catalysed by precorrin-6A/cobalt-precorrin-6A reductase: PSH57_03175.
(10) Cobalt-dihydro-precorrin 6 => Cobalt-precorrin 7. Cobalt-dihydro-precorrin 6 + S-Adenosyl-L-methionine <=> Cobalt-precorrin 7 + S-Adenosyl-L-homocysteine + CO2 (R07774, EC 2.1.1.196). Catalysed by precorrin-6B C5,15-methyltransferase / cobalt-precorrin-6B C5,C15-methyltransferase: cbiE (PSH57_03185).
(11) Cobalt-precorrin 7 => Cobalt-precorrin 8. Cobalt-precorrin 7 + S-Adenosyl-L-methionine <=> Cobalt-precorrin 8 + S-Adenosyl-L-homocysteine (R07775, EC 2.1.1.289). Catalysed by precorrin-6B C5,15-methyltransferase / cobalt-precorrin-6B C5,C15-methyltransferase: cbiE.
(12) Cobalt-precorrin 8 <=> Cobyrinate (R05814, EC 5.4.99.60). Catalysed by precorrin-8X/cobalt-precorrin-8 methylmutase: PSH57_03200.
(13) Cobyrinate => Cob(II)yrinate a,c diamide. Reaction R05815. No gene is listed for this step.

[Heme biosynthesis, plants and bacteria, glutamate => heme (module M00121, partly present)]
(1) L-Glutamate => L-Glutamyl-tRNA(Glu). tRNA(Glu) + L-Glutamate + ATP <=> L-Glutamyl-tRNA(Glu) + Diphosphate + AMP (R05578, EC 6.1.1.17). Catalysed by glutamyl-tRNA synthetase: gltX (PSH57_08985).
(2) L-Glutamyl-tRNA(Glu) => (S)-4-Amino-5-oxopentanoate. L-Glutamyl-tRNA(Glu) + NADPH + H+ <=> (S)-4-Amino-5-oxopentanoate + tRNA(Glu) + NADP+ (R04109, EC 1.2.1.70). Catalysed by glutamyl-tRNA reductase: hemA (PSH57_24090).
(3) (S)-4-Amino-5-oxopentanoate => 5-Aminolevulinate. 5-Aminolevulinate <=> (S)-4-Amino-5-oxopentanoate (R02272, EC 5.4.3.8). Catalysed by glutamate-1-semialdehyde 2,1-aminomutase: hemL (PSH57_03650), PSH57_11285.
(4) 5-Aminolevulinate => Porphobilinogen. 2 5-Aminolevulinate <=> Porphobilinogen + 2 H2O (R00036, EC 4.2.1.24). Catalysed by porphobilinogen synthase: hemB (PSH57_09975), hemB (PSH57_27780).
(5) Porphobilinogen => Hydroxymethylbilane. 4 Porphobilinogen + H2O <=> Hydroxymethylbilane + 4 Ammonia (R00084, EC 2.5.1.61). Catalysed by hydroxymethylbilane synthase: hemC (PSH57_27885).
(6) Hydroxymethylbilane => Uroporphyrinogen III. Reaction R03165. No gene is listed for this step.
(7) Uroporphyrinogen III => Coproporphyrinogen III. Uroporphyrinogen III <=> Coproporphyrinogen III + 4 CO2 (R03197, EC 4.1.1.37). Catalysed by uroporphyrinogen decarboxylase: hemE (PSH57_02290).
(8) Coproporphyrinogen III => Protoporphyrinogen IX. Coproporphyrinogen III + Oxygen <=> Protoporphyrinogen IX + 2 CO2 + 2 H2O (R03220, EC 1.3.3.3). Catalysed by coproporphyrinogen III oxidase: hemF (PSH57_00360). Alternatively: Coproporphyrinogen III + 2 S-Adenosyl-L-methionine <=> Protoporphyrinogen IX + 2 CO2 + 2 L-Methionine + 2 5'-Deoxyadenosine (R06895, EC 1.3.98.3). Catalysed by oxygen-independent coproporphyrinogen III oxidase: PSH57_13465, hemN (PSH57_13470), hemN (PSH57_19575).
(9) Protoporphyrinogen IX => Protoporphyrin. Protoporphyrinogen IX + 3 Acceptor <=> Protoporphyrin + 3 Reduced acceptor (R12605, EC 1.3.99.-). Catalysed by protoporphyrinogen IX oxidase: hemJ (PSH57_26080).
(10) Protoporphyrin => Heme. Protoporphyrin + Fe2+ <=> Heme + 2 H+ (R00310, EC 4.98.1.1). Catalysed by protoporphyrin/coproporphyrin ferrochelatase: hemH (PSH57_24025).

[Cobalamin biosynthesis, aerobic, uroporphyrinogen III => precorrin 2 => cobyrinate a,c-diamide (module M00925, partly present)]
(1) Uroporphyrinogen III => Precorrin 2. Reaction R03194 (cysG, cobA, PSH57_27875), as in step 1 of module M00924.
(2) Precorrin 2 => Precorrin 3A. S-Adenosyl-L-methionine + Precorrin 2 <=> S-Adenosyl-L-homocysteine + Precorrin 3A + H+ (R03948, EC 2.1.1.130). Catalysed by precorrin-2/cobalt-factor-2 C20-methyltransferase: PSH57_03205.
(3) Precorrin 3A => Precorrin 3B. Precorrin 3A + Oxygen + NADH + H+ <=> Precorrin 3B + NAD+ + H2O (R05217, EC 1.14.13.83). Catalysed by precorrin-3B synthase: cobG (PSH57_03195).
(4) Precorrin 3B => Precorrin 4. S-Adenosyl-L-methionine + Precorrin 3B <=> S-Adenosyl-L-homocysteine + Precorrin 4 (R05180, EC 2.1.1.131). Catalysed by cobalt-precorrin 5A hydrolase / cobalt-factor III methyltransferase / precorrin-3B C17-methyltransferase: cobJ.
(5) Precorrin 4 => Precorrin 5. S-Adenosyl-L-methionine + Precorrin 4 <=> S-Adenosyl-L-homocysteine + Precorrin 5 (R05181, EC 2.1.1.133). Catalysed by precorrin-4/cobalt-precorrin-4 C11-methyltransferase: cobM.
(6) Precorrin 5 => Precorrin 6X. Precorrin 6X + Acetate + S-Adenosyl-L-homocysteine <=> Precorrin 5 + S-Adenosyl-L-methionine + H2O (R05219, EC 2.1.1.152). Catalysed by precorrin-6A synthase: cobF (PSH57_09895).
(7) Precorrin 6X => Precorrin 6Y. Precorrin 6Y + NADP+ <=> Precorrin 6X + NADPH + H+ (R05150, EC 1.3.1.54). Catalysed by precorrin-6A/cobalt-precorrin-6A reductase: PSH57_03175.
(8) Precorrin 6Y => Precorrin 8X. 2 S-Adenosyl-L-methionine + Precorrin 6Y <=> 2 S-Adenosyl-L-homocysteine + Precorrin 8X + CO2 (R05149, EC 2.1.1.132). Catalysed by precorrin-6B C5,15-methyltransferase / cobalt-precorrin-6B C5,C15-methyltransferase: cbiE.
(9) Precorrin 8X <=> Hydrogenobyrinate (R05177, EC 5.4.99.61). Catalysed by precorrin-8X/cobalt-precorrin-8 methylmutase: PSH57_03200.
(10) Hydrogenobyrinate => Hydrogenobyrinate a,c diamide. Reaction R05224. No gene is listed for this step.
(11) Hydrogenobyrinate a,c diamide => Cob(II)yrinate a,c diamide. Hydrogenobyrinate a,c diamide + Cobalt ion + ATP + H2O <=> Cob(II)yrinate a,c diamide + Orthophosphate + ADP + H+ (R05227, EC 6.6.1.2). Catalysed by cobaltochelatase CobN: cobN (PSH57_10355).

[Thiamine biosynthesis, prokaryotes, AIR (+ DXP/glycine) => TMP/TPP (module M00895, partly present)]
(1) Sulfur-carrier protein => Adenylyl-[sulfur-carrier protein]. Reaction R07459. No gene is listed for this step.
(2) Adenylyl-[sulfur-carrier protein] => Thiocarboxy-[sulfur-carrier protein]. [Enzyme]-S-sulfanylcysteine + Adenylyl-[sulfur-carrier protein] + Reduced acceptor <=> AMP + Thiocarboxy-[sulfur-carrier protein] + [Enzyme]-cysteine + Acceptor (R07461, EC 2.8.1.4). Catalysed by tRNA uracil 4-sulfurtransferase: thiI (PSH57_01950).
(3) New starting compound: Glycine => Iminoglycine. Glycine + Oxygen <=> Iminoglycine + Hydrogen peroxide (R07463, EC 1.4.3.19). Catalysed by glycine oxidase: thiO (PSH57_24580).
(4) 1-Deoxy-D-xylulose 5-phosphate + Iminoglycine + Thiocarboxy-[sulfur-carrier protein] => 2-[(2R,5Z)-2-Carboxy-4-methylthiazol-5(2H)-ylidene]ethyl phosphate. 1-Deoxy-D-xylulose 5-phosphate + Iminoglycine + Thiocarboxy-[sulfur-carrier protein] <=> 2-[(2R,5Z)-2-Carboxy-4-methylthiazol-5(2H)-ylidene]ethyl phosphate + Sulfur-carrier protein + 2 H2O (R10247, EC 2.8.1.10). Catalysed by thiazole synthase: PSH57_27150.
(5) 2-[(2R,5Z)-2-Carboxy-4-methylthiazol-5(2H)-ylidene]ethyl phosphate => 2-(2-Carboxy-4-methylthiazol-5-yl)ethyl phosphate. Reaction R09977. No gene is listed for this step.
(6) New starting compound: Aminoimidazole ribotide => 4-Amino-2-methyl-5-(phosphooxymethyl)pyrimidine. Aminoimidazole ribotide + S-Adenosyl-L-methionine <=> 4-Amino-2-methyl-5-(phosphooxymethyl)pyrimidine + 5'-Deoxyadenosine + L-Methionine + Formate + CO (R03472, EC 4.1.99.17). Catalysed by phosphomethylpyrimidine synthase: thiC (PSH57_02655).
(7) 4-Amino-2-methyl-5-(phosphooxymethyl)pyrimidine => 4-Amino-5-hydroxymethyl-2-methylpyrimidine diphosphate. ATP + 4-Amino-2-methyl-5-(phosphooxymethyl)pyrimidine <=> ADP + 4-Amino-5-hydroxymethyl-2-methylpyrimidine diphosphate (R04509, EC 2.7.4.7). Catalysed by hydroxymethylpyrimidine/phosphomethylpyrimidine kinase: PSH57_03660.
(8) 4-Amino-5-hydroxymethyl-2-methylpyrimidine diphosphate + 2-(2-Carboxy-4-methylthiazol-5-yl)ethyl phosphate => Thiamin monophosphate. 4-Amino-5-hydroxymethyl-2-methylpyrimidine diphosphate + 2-(2-Carboxy-4-methylthiazol-5-yl)ethyl phosphate <=> Thiamin monophosphate + Diphosphate + CO2 (R10712, EC 2.5.1.3). Catalysed by thiamine-phosphate pyrophosphorylase: thiE (PSH57_03655).
(9) Thiamin monophosphate => Thiamin diphosphate. ATP + Thiamin monophosphate <=> ADP + Thiamin diphosphate (R00617, EC 2.7.4.16). Catalysed by thiamine-monophosphate kinase: thiL (PSH57_25585).

[De novo pyrimidine biosynthesis, glutamine (+ PRPP) => UMP (module M00051, partly present)]
(1) L-Glutamine => Carbamoyl phosphate. 2 ATP + L-Glutamine + HCO3- + H2O <=> 2 ADP + Orthophosphate + L-Glutamate + Carbamoyl phosphate (R00575, EC 6.3.5.5). Catalysed by carbamoyl-phosphate synthase large subunit: carB (PSH57_04040); carbamoyl-phosphate synthase small subunit: carA (PSH57_04035).
(2) Carbamoyl phosphate => N-Carbamoyl-L-aspartate. Carbamoyl phosphate + L-Aspartate <=> Orthophosphate + N-Carbamoyl-L-aspartate (R01397, EC 2.1.3.2). Catalysed by aspartate carbamoyltransferase catalytic subunit: PSH57_27075.
(3) N-Carbamoyl-L-aspartate => (S)-Dihydroorotate. (S)-Dihydroorotate + H2O <=> N-Carbamoyl-L-aspartate (R01993, EC 3.5.2.3). Catalysed by dihydroorotase: pyrC (PSH57_06230), PSH57_27080.
(4) (S)-Dihydroorotate => Orotate. (S)-Dihydroorotate + Quinone <=> Orotate + Hydroquinone (R01868, EC 1.3.5.2). Catalysed by dihydroorotate dehydrogenase: PSH57_19715.
(5) Orotate + 5-Phospho-alpha-D-ribose 1-diphosphate => Orotidine 5'-phosphate. Orotidine 5'-phosphate + Diphosphate <=> Orotate + 5-Phospho-alpha-D-ribose 1-diphosphate (R01870, EC 2.4.2.10). Catalysed by orotate phosphoribosyltransferase: pyrE (PSH57_28285).
(6) Orotidine 5'-phosphate => UMP. Orotidine 5'-phosphate <=> UMP + CO2 (R00965, EC 4.1.1.23). Catalysed by orotidine-5'-phosphate decarboxylase: pyrF (PSH57_07775).

[C1-unit interconversion, prokaryotes (module M00140, partly present)]
(1) Tetrahydrofolate => 5,10-Methylenetetrahydrofolate. 5,10-Methylenetetrahydrofolate + Glycine + H2O <=> Tetrahydrofolate + L-Serine (R00945, EC 2.1.2.1). Catalysed by glycine hydroxymethyltransferase: PSH57_03765, PSH57_24770, PSH57_26580.
(2) 5,10-Methylenetetrahydrofolate <=> 5,10-Methenyltetrahydrofolate. 5,10-Methylenetetrahydrofolate + NADP+ <=> 5,10-Methenyltetrahydrofolate + NADPH (R01220, EC 1.5.1.5). Catalysed by methylenetetrahydrofolate dehydrogenase (NADP+) / methenyltetrahydrofolate cyclohydrolase: folD (PSH57_09620), folD (PSH57_17140), folD (PSH57_17180).
(3) 5,10-Methenyltetrahydrofolate <=> 10-Formyltetrahydrofolate. 5,10-Methenyltetrahydrofolate + H2O <=> 10-Formyltetrahydrofolate + H+ (R01655, EC 3.5.4.9). Catalysed by methylenetetrahydrofolate dehydrogenase (NADP+) / methenyltetrahydrofolate cyclohydrolase: folD.
(4) 10-Formyltetrahydrofolate => Tetrahydrofolate. Reaction R00943. No gene is listed for this step.

[Further reactions]
* 1,4-Dihydroxy-2-naphthoyl-CoA => 1,4-Dihydroxy-2-naphthoate. 1,4-Dihydroxy-2-naphthoyl-CoA + H2O <=> 1,4-Dihydroxy-2-naphthoate + CoA (R07262, EC 3.1.2.28). Catalysed by 1,4-dihydroxy-2-naphthoyl-CoA hydrolase: PSH57_07735.
* Demethylmenaquinol => Menaquinol. Demethylmenaquinol + S-Adenosyl-L-methionine <=> Menaquinol + S-Adenosyl-L-homocysteine (R09736, EC 2.1.1.163). Catalysed by demethylmenaquinone methyltransferase / 2-methoxy-6-polyprenyl-1,4-benzoquinol methylase: ubiE.
* Coproporphyrin III => Fe-coproporphyrin III. Fe-coproporphyrin III + 2 H+ <=> Coproporphyrin III + Fe2+ (R11329, EC 4.99.1.9). Catalysed by protoporphyrin/coproporphyrin ferrochelatase: hemH.
* 3-Hydroxy-L-kynurenine => 3-Hydroxyanthranilate. 3-Hydroxy-L-kynurenine + H2O <=> 3-Hydroxyanthranilate + L-Alanine (R02668, EC 3.7.1.3). Catalysed by kynureninase: PSH57_01705.
* Sirohydrochlorin => Siroheme. Siroheme + 2 H+ <=> Fe2+ + Sirohydrochlorin (R02864, EC 4.99.1.4). Catalysed by uroporphyrin-III C-methyltransferase / precorrin-2 dehydrogenase / sirohydrochlorin ferrochelatase: cysG.
* D-Glucose 1-phosphate => UDP-glucose. UTP + D-Glucose 1-phosphate <=> Diphosphate + UDP-glucose (R00289, EC 2.7.7.9). Catalysed by UTP--glucose-1-phosphate uridylyltransferase: galU (PSH57_16815).
* UDP-glucose => UDP-glucuronate. UDP-glucose + H2O + 2 NAD+ <=> UDP-glucuronate + 2 NADH + 2 H+ (R00286, EC 1.1.1.22). Catalysed by UDPglucose 6-dehydrogenase: PSH57_14760, PSH57_19060.
* L-Gulonate => L-Gulono-1,4-lactone. L-Gulono-1,4-lactone + H2O <=> L-Gulonate (R02933, EC 3.1.1.17). Catalysed by gluconolactonase: PSH57_17500.
* 8-Amino-7-(carboxyamino)nonanoate => Dethiobiotin. 8-Amino-7-(carboxyamino)nonanoate + ATP <=> Dethiobiotin + ADP + Orthophosphate (R12934, EC 6.3.3.3). Catalysed by dethiobiotin synthetase: bioD.
* Siroheme => 12,18-Didecarboxysiroheme. Siroheme <=> 12,18-Didecarboxysiroheme + 2 CO2 (R12000, EC 4.1.1.111). Catalysed by siroheme decarboxylase: PSH57_13525, PSH57_13530, PSH57_13535, PSH57_13540.
* Chorismate => 4-Amino-4-deoxychorismate. Chorismate + L-Glutamine <=> 4-Amino-4-deoxychorismate + L-Glutamate (R01716, EC 2.6.1.85). Catalysed by para-aminobenzoate synthetase component I: pabB (PSH57_08455).
* 4-Amino-4-deoxychorismate => 4-Aminobenzoate. 4-Amino-4-deoxychorismate <=> 4-Aminobenzoate + Pyruvate (R05553, EC 4.1.3.38). Catalysed by 4-amino-4-deoxychorismate lyase: pabC (PSH57_08070).
* Phylloquinone => Phylloquinol. Phylloquinone + NADH + H+ <=> Phylloquinol + NAD+ (R03816, EC 1.6.5.2). Catalysed by NAD(P)H dehydrogenase (quinone): PSH57_14930; NAD(P)H dehydrogenase (quinone): wrbA (PSH57_06935).
* Heme => Heme O. Heme + H2O + trans,trans-Farnesyl diphosphate <=> Heme O + Diphosphate (R07411, EC 2.5.1.141). Catalysed by heme o synthase: cyoE (PSH57_00530), cyoE (PSH57_04810).
* Heme O => Heme A. Heme O + H2O + 2 Acceptor <=> Heme A + 2 Reduced acceptor (R07412, EC 1.17.99.9). Catalysed by heme a synthase: PSH57_00535.
* GTP => 7,8-Dihydroneopterin 3'-triphosphate. GTP + H2O <=> 7,8-Dihydroneopterin 3'-triphosphate + Formate (R00424, EC 3.5.4.16). Catalysed by GTP cyclohydrolase IA: folE; GTP cyclohydrolase IB: folE2.
* 7,8-Dihydroneopterin 3'-triphosphate => 6-Pyruvoyltetrahydropterin. 7,8-Dihydroneopterin 3'-triphosphate <=> 6-Pyruvoyltetrahydropterin + Triphosphate (R04286, EC 4.2.3.12). Catalysed by 6-pyruvoyltetrahydropterin/6-carboxytetrahydropterin synthase: queD (PSH57_08845).
* 4-Methyl-5-(2-phosphooxyethyl)thiazole + 4-Amino-5-hydroxymethyl-2-methylpyrimidine diphosphate => Thiamin monophosphate. 4-Amino-5-hydroxymethyl-2-methylpyrimidine diphosphate + 4-Methyl-5-(2-phosphooxyethyl)thiazole <=> Diphosphate + Thiamin monophosphate (R03223, EC 2.5.1.3). Catalysed by thiamine-phosphate pyrophosphorylase: thiE.
* Menaquinone => Menaquinol. Menaquinone + H+ + NADH <=> Menaquinol + NAD+ (R02964, EC 1.6.5.2). Catalysed by NAD(P)H dehydrogenase (quinone): PSH57_14930; NAD(P)H dehydrogenase (quinone): wrbA.
* NAD+ => NADP+. ATP + NAD+ <=> ADP + NADP+ (R00104, EC 2.7.1.23). Catalysed by NAD+ kinase: PSH57_13290.
* Dihydrofolate <=> Folate. Dihydrofolate + NAD+ <=> Folate + NADH + H+ (R02235, EC 1.5.1.3). Catalysed by dihydrofolate reductase: PSH57_27295.
* Folate => Tetrahydrofolate. Tetrahydrofolate + 2 NAD+ <=> Folate + 2 NADH + 2 H+ (R00937, EC 1.5.1.3). Catalysed by dihydrofolate reductase: PSH57_27295.
* Tetrahydrofolate <=> THF-L-glutamate. ATP + Tetrahydrofolate + L-Glutamate <=> ADP + Orthophosphate + THF-L-glutamate (R00942, EC 6.3.2.17). Catalysed by dihydrofolate synthase / folylpolyglutamate synthase: folC.
* Folate => Tetrahydrofolate. Tetrahydrofolate + 2 NADP+ <=> Folate + 2 NADPH + 2 H+ (R00940, EC 1.5.1.3). Catalysed by dihydrofolate reductase: PSH57_27295.
* Dihydrofolate <=> Folate. Dihydrofolate + NADP+ <=> Folate + NADPH + H+ (R02236, EC 1.5.1.3). Catalysed by dihydrofolate reductase: PSH57_27295.
* UDP-glucuronate <=> UDP-D-galacturonate (R01385, EC 5.1.3.6). Catalysed by UDP-glucuronate 4-epimerase: PSH57_19065.
* 4-Amino-5-hydroxymethyl-2-methylpyrimidine => 4-Amino-2-methyl-5-(phosphooxymethyl)pyrimidine. ATP + 4-Amino-5-hydroxymethyl-2-methylpyrimidine <=> ADP + 4-Amino-2-methyl-5-(phosphooxymethyl)pyrimidine (R03471, EC 2.7.1.49). Catalysed by hydroxymethylpyrimidine/phosphomethylpyrimidine kinase: PSH57_03660.
* Enzyme N6-(dihydrolipoyl)lysine <=> Enzyme N6-(lipoyl)lysine. Enzyme N6-(dihydrolipoyl)lysine + NAD+ <=> Enzyme N6-(lipoyl)lysine + NADH + H+ (R07618, EC 1.8.1.4). Catalysed by dihydrolipoyl dehydrogenase: lpdA (PSH57_07630), lpdA (PSH57_16645).
* Pyridoxal <=> Pyridoxal phosphate. ATP + Pyridoxal <=> ADP + Pyridoxal phosphate (R00174, EC 2.7.1.35). Catalysed by pyridoxine kinase: pdxY (PSH57_28805).
* L-Methionine => S-Adenosyl-L-methionine. Orthophosphate + Diphosphate + S-Adenosyl-L-methionine <=> ATP + L-Methionine + H2O (R00177, EC 2.5.1.6). Catalysed by S-adenosylmethionine synthetase: metK (PSH57_26850).
* Nicotinamide => Nicotinate. Nicotinamide + H2O <=> Nicotinate + Ammonia (R01268, EC 3.5.1.19). Catalysed by nicotinamidase/pyrazinamidase: pncA (PSH57_16705).
* Nicotinate => Nicotinate D-ribonucleotide. Nicotinate D-ribonucleotide + Diphosphate + ADP + Orthophosphate <=> Nicotinate + 5-Phospho-alpha-D-ribose 1-diphosphate + ATP + H2O + H+ (R01724, EC 6.3.4.21). Catalysed by nicotinate phosphoribosyltransferase: pncB (PSH57_02940).
* Cob(I)alamin => Cobamide coenzyme. ATP + Cob(I)alamin <=> Triphosphate + Cobamide coenzyme (R01492, EC 2.5.1.17). Catalysed by cob(I)alamin adenosyltransferase: PSH57_05865; cob(I)alamin adenosyltransferase: cobO.
* Pyridoxine <=> Pyridoxine phosphate. ATP + Pyridoxine <=> ADP + Pyridoxine phosphate (R01909, EC 2.7.1.35). Catalysed by pyridoxine kinase: pdxY.
* 3-(4-Hydroxyphenyl)pyruvate => Homogentisate. 3-(4-Hydroxyphenyl)pyruvate + Oxygen <=> Homogentisate + CO2 (R02521, EC 1.13.11.27). Catalysed by 4-hydroxyphenylpyruvate dioxygenase: hppD (PSH57_16765).
* L-Cysteine => [Enzyme]-S-sulfanylcysteine. [Enzyme]-cysteine + L-Cysteine <=> [Enzyme]-S-sulfanylcysteine + L-Alanine (R07460, EC 2.8.1.7). Catalysed by cysteine desulfurase: PSH57_23645.
* Reduced FMN => Dimethylbenzimidazole. Reduced FMN + Oxygen <=> Dimethylbenzimidazole + D-Erythrose 4-phosphate + H2O (R09083, EC 1.13.11.79). Catalysed by 5,6-dimethylbenzimidazole synthase: bluB (PSH57_07065).
* 7,8-Dihydrobiopterin => Tetrahydrobiopterin. Tetrahydrobiopterin + NADP+ <=> 7,8-Dihydrobiopterin + NADPH + H+ (R11765, EC 1.5.1.3). Catalysed by dihydrofolate reductase: PSH57_27295.
* THF-polyglutamate <=> THF-polyglutamate. ATP + THF-polyglutamate(n) + L-Glutamate <=> ADP + Orthophosphate + THF-polyglutamate(n+1) (R04241, EC 6.3.2.17). Catalysed by dihydrofolate synthase / folylpolyglutamate synthase: folC.

[Other genes on the map]
* PSH57_13650: SCP2 sterol-binding domain-containing protein [K24843]

[Modules complete in this genome]
* Riboflavin biosynthesis, plants and bacteria, GTP => riboflavin/FMN/FAD (M00125)
* Tetrahydrofolate biosynthesis, GTP => THF (M00126)
* Adenine ribonucleotide biosynthesis, IMP => ADP,ATP (M00049)
* Pyrimidine ribonucleotide biosynthesis, UMP => UDP/UTP,CDP/CTP (M00052)
* NAD biosynthesis, aspartate => quinolinate => NAD (M00115)
* Ubiquinone biosynthesis, prokaryotes, chorismate (+ polyprenyl-PP) => ubiquinol (M00117)
* Glutathione biosynthesis, glutamate => glutathione (M00118)
* Pantothenate biosynthesis, valine/L-aspartate => pantothenate (M00119)
* Coenzyme A biosynthesis, pantothenate => CoA (M00120)
* Cobalamin biosynthesis, cobyrinate a,c-diamide => cobalamin (M00122)
* Biotin biosynthesis, pimeloyl-ACP/CoA => biotin (M00123)
* Pyridoxal phosphate biosynthesis, erythrose-4P => pyridoxal-P (M00124)
* Pimeloyl-ACP biosynthesis, BioC-BioH pathway, malonyl-ACP => pimeloyl-ACP (M00572)
* Lipoic acid biosynthesis, plants and bacteria, octanoyl-ACP => dihydrolipoyl-E2/H (M00881)
* Molybdenum cofactor biosynthesis, GTP => molybdenum cofactor (M00880)
* Ubiquinone biosynthesis, O2-independent, prokaryotes, chorismate (+ polyprenyl-PP) => ubiquinol (M00989)
